Inositol phosphate metabolism in Salmonella enterica subsp enterica serovar Agona str 07 O 05
Subsystem of AGORA2 Salmonella enterica subsp enterica serovar Agona str 07 O 05, a genome-scale metabolic model of Salmonella enterica subsp enterica serovar Agona str 07 O 05, version 2.01. It holds 17 reactions and 21 genes.

1. 1-Phosphatidyl-1D-Myo-Inositol-3, 4-Bisphosphate 4-Phosphohydrolase (HMR_6549), EC 3.1.3.66
   H2O + 1-phosphatidyl-1D-myo-inositol 3,4-bisphosphate(5-) -> 1-phosphatidyl-1D-myo-inositol 3-phosphate(3-) + phosphate  (cytosol)
   Genes: SA07_RS27830

2. Phosphatidylinositol-3, 4, 5-Trisphosphate 3-Phosphatase (HMR_6550), EC 3.1.3.67
   H2O + 1-phosphatidyl-1D-myo-inositol 3,4-bisphosphate(5-) -> 1-phosphatidyl-1D-myo-inositol 4-phosphate(3-) + phosphate  (cytosol)
   Genes: WP_000106854.1

3. ATP:1-phosphatidyl-1D-myo-inositol-4-phosphate 5-phosphotransferase (PMIPPT)
   ATP + 1-phosphatidyl-1D-myo-inositol 4-phosphate(3-) <-> ADP + H+ + phosphatidylinositol 4,5-bisphosphate  (cytosol)
   Genes: WP_000983569.1 or WP_000818621.1

4. Phosphatidylinositol-3,4,5-trisphosphate 3-phosphohydrolase (PITPPH)
   H2O + 1-phosphatidyl-1D-myo-inositol 3,4,5-trisphosphate(7-) <-> phosphatidylinositol 4,5-bisphosphate + phosphate  (cytosol)
   Genes: WP_000948795.1

5. Inositol-1, 3-Bisphosphate 3-Phosphatase (MI13PP), EC 3.1.3.64
   H2O + 1D-myo-Inositol 1,3-bisphosphate -> 1D-myo-inositol 1-phosphate(2-) + phosphate  (cytosol)
   Genes: WP_000106854.1

6. Myo-Inositol 1-Phosphatase (MI1PP), EC 3.1.3.25
   H2O + 1D-myo-inositol 1-phosphate(2-) -> myo-inositol + phosphate  (cytosol)
   Genes: SA07_RS11570

7. inositol 2 dehydrogenase (INS2D), EC 1.1.1.18
   myo-inositol + NAD+ -> 2-Inosose + H+ + NADH  (cytosol)
   Genes: WP_000736098.1 or WP_000172704.1

8. 2-Inosose dehydratase (2INSD), EC 4.2.1.44
   2-Inosose -> D-2,3-Diketo 4-deoxy-epi-inositol + H2O  (cytosol)
   Genes: SA07_RS27725

9. D-2,3-Diketo 4-deoxy-epi-inositol dehydratase (DKDID), EC 3.7.1
   D-2,3-Diketo 4-deoxy-epi-inositol + H2O -> 2-deoxy-5-keto-D-gluconic acid + H+  (cytosol)
   Genes: SA07_RS27695

10. 5-deoxy-glucuronate isomerase (EC 5.3.1.-) (5DGCLURI), EC 5.3.1.30
   5-Deoxy glucuronic acid <-> 2-deoxy-5-keto-D-gluconic acid  (cytosol)
   Genes: SA07_RS27740 or WP_000002010.1

11. 2-Deoxy-5-Keto-D-gluconate kinase (D5KGK), EC 2.7.1.92
   ATP + 2-deoxy-5-keto-D-gluconic acid -> ADP + 6-phosphonato-5-dehydro-2-deoxy-D-gluconate(3-) + H+  (cytosol)
   Genes: (WP_000002010.1 or SA07_RS27740) and SA07_RS27700

12. D-2,3-Dikety 4-deoxy-epi-inisitol dehydratase (DKDID2), EC 3.7.1.22
   D-2,3-Diketo 4-deoxy-epi-inositol + H2O -> 5-Deoxy glucuronic acid + H+  (cytosol)
   Genes: SA07_RS27695 or (WP_001098923.1 or SA07_RS21345)

13. Inositol-1, 4, 5-Trisphosphate 3-Kinase (MI145PK)
   ATP + 1D-myo-inositol 1,4,5-trisphosphate(6-) -> ADP + H+ + 1D-myo-inositol 1,3,4,5-tetrakisphosphate(8-)  (cytosol)
   Genes: SA07_RS19480 or WP_000561696.1

14. Inositol-3, 4-Bisphosphate 4-Phosphatase (MI34PP), EC 3.1.3.66
   H2O + 1D-myo-Inositol 3,4-bisphosphate -> 1D-myo-inositol 3-phosphate(2-) + phosphate  (cytosol)
   Genes: SA07_RS27830

15. Myo-Inositol 3-Phosphatase (MI3PP), EC 3.1.3.25
   H2O + 1D-myo-inositol 3-phosphate(2-) -> myo-inositol + phosphate  (cytosol)
   Genes: SA07_RS11570

16. Myo-Inositol 4-Phosphatase (MI4PP), EC 3.1.3.25
   H2O + 1D-myo-inositol 4-phosphate(2-) -> myo-inositol + phosphate  (cytosol)
   Genes: SA07_RS11570

17. myo-Inositol-hexakisphosphate 6-phosphohydrolase (MINOHPPH)
   H2O + myo-inositol hexakisphosphate(12-) <-> myo-inositol 1,3,4,5,6-pentakisphosphate(10-) + phosphate  (cytosol)
   Genes: WP_001132983.1 or SA07_RS22520 or SA07_RS30450 or SA07_RS24330

Genes: SA07_RS27725, SA07_RS27740, WP_000002010.1, SA07_RS27700, SA07_RS27695, WP_001098923.1, SA07_RS21345, SA07_RS27830, WP_000106854.1, WP_000736098.1, WP_000172704.1, SA07_RS19480, WP_000561696.1, SA07_RS11570, WP_001132983.1, SA07_RS22520, SA07_RS30450, SA07_RS24330, WP_000948795.1, WP_000983569.1, WP_000818621.1